AGORA2 Staphylococcus aureus M1521: Arginine and proline metabolism
Organism: Staphylococcus aureus M1521
24 reactions and 25 genes.

reaction | equation | compartment | EC | gene rule | PMID
5-deoxyadenosine nuclosidase | 5-Deoxyadenosine + Water → 5-deoxyribose + Adenine | cytosol | - | - | -
acetylornithine transaminase | N(2)-acetyl-L-ornithine + 2-Oxoglutarate ⇌ 2-acetamido-5-oxopentanoate + L-glutamate | cytosol | 2.6.1.11 | 1158499.3.2451_7.peg | -
ornithine transacetylase | N(2)-acetyl-L-ornithine + L-glutamate ⇌ N-acetyl-L-glutamate(2-) + Ornithine | cytosol | 2.3.1.35 | 1158499.3.1600_17.peg | -
acetylglutamate kinase | N-acetyl-L-glutamate(2-) + ATP → N-acetyl-L-gamma-glutamyl phosphate(3-) + ADP | cytosol | 2.7.2.8 | 1158499.3.2450_19_1.peg | -
ornithine transaminase | 2-Oxoglutarate + Ornithine → L-Glutamate 5-semialdehyde + L-glutamate | cytosol | 2.6.1.13 | UEE_RS16325 | -
Adenosylmethionine Decarboxylase | S-Adenosyl-L-methionine + proton → S-Adenosylmethioninamine + Carbon dioxide | cytosol | 4.1.1.50 | - | -
allophanate hydrolase | Allophanate + Water + 3 proton → 2 Carbon dioxide + 2 Ammonium | cytosol | 3.5.1.54 | (UEE_RS05265 or UEE_RS09905) and (UEE_RS09910 or UEE_RS05260) | -
amidase | 4-Guanidinobutanamide + Water → 4-Guanidinobutanoate + Ammonium | cytosol | 3.5.1.4 | UEE_RS12140 | -
amidase | Water + 2-Phenylacetamide → Ammonium + phenylacetate | cytosol | 3.5.1.4 | UEE_RS12140 | -
amidase | Acetamide + Water → Acetate + Ammonium | cytosol | 3.5.1.4 | UEE_RS12140 | -
amidase | Acrylamide + Water → acrylate + Ammonium | cytosol | 3.5.1.4 | UEE_RS12140 | -
Arginine deiminase | L-arginine + Water → L-citrulline + Ammonium | cytosol | 3.5.3.6 | UEE_RS15115 | -
arginine decarboxylase | L-arginine + proton → agmatinium(2+) + Carbon dioxide | cytosol | 4.1.1.19 | UEE_RS17660 | -
agmatinase | agmatinium(2+) + Water → Putrescine + Urea | cytosol | 3.5.3.11 | - | -
urease | Water + 2 proton + Urea → Carbon dioxide + 2 Ammonium | cytosol | 3.5.1.5 | (UEE_RS13410 and UEE_RS13415 and UEE_RS13420) or (UEE_RS13440 and UEE_RS13435 and UEE_RS13425 and UEE_RS13430) | -
Carbamate kinase | ATP + Carbon dioxide + Ammonium ⇌ ADP + Carbamoyl phosphate + 2 proton | cytosol | 2.7.2.2 | UEE_RS07440 or UEE_RS15100 | -
L-Erythro-4-Hydroxyglutamate:2-Oxoglutarate Aminotransferase | 2-Oxoglutarate + erythro-4-hydroxy-L-glutamate(1-) → 4-hydroxy-2-oxoglutarate(2-) + L-glutamate | cytosol | 2.6.1.1 | UEE_RS11765 | -
methylthioadenosine nucleosidase | 5-Methylthioadenosine + Water → 5-Methylthio-D-ribose + Adenine | cytosol | 3.2.2.16 | UEE_RS09855 and UEE_RS09855 | -
Nitric Oxide Synthase (Intermediate Forming) | L-arginine + proton + Nicotinamide adenine dinucleotide phosphate - reduced + O2 → Water + Nicotinamide adenine dinucleotide phosphate + N-(omega)-Hydroxyarginine | cytosol | 1.14.13.39 | UEE_RS11660 | -
N-(omega)-Hydroxyarginine,NADPH:oxygen oxidoreductase (nitric-oxide-forming) | Nicotinamide adenine dinucleotide phosphate - reduced + 2 N-(omega)-Hydroxyarginine + 2 O2 → 2 L-citrulline + 2 Water + proton + Nicotinamide adenine dinucleotide phosphate + 2 Nitric oxide | cytosol | 1.14.13.165 | UEE_RS11660 | -
L-ProlineNADP+ 5-oxidoreductase | Nicotinamide adenine dinucleotide phosphate + L-proline ⇌ 1-Pyrroline-5-carboxylate + 2 proton + Nicotinamide adenine dinucleotide phosphate - reduced | cytosol | 1.5.1.2 | UEE_RS09390 | -
L-ProlineNAD+ 5-Oxidoreductase | Nicotinamide adenine dinucleotide + L-proline → 1-Pyrroline-5-carboxylate + 2 proton + Nicotinamide adenine dinucleotide - reduced | cytosol | 1.5.1.2, 1.5.99.8 | UEE_RS09390 | -
Proline Dehydrogenase | Flavin adenine dinucleotide oxidized + L-proline → 1-Pyrroline-5-carboxylate + Flavin adenine dinucleotide reduced + proton | cytosol | 1.5.-.-, 1.5.99.8 | UEE_RS10745 | -
Proline dehydrogenase (trans-4-Hydroxy-L-proline) | trans-4-hydroxy-L-proline + Flavin adenine dinucleotide oxidized ⇌ L-1-Pyrroline-3-hydroxy-5-carboxylate + Flavin adenine dinucleotide reduced + proton | cytosol | 1.5.99.8 | UEE_RS10745 | -

Genes: 1158499.3.2450_19_1.peg, 1158499.3.2451_7.peg, UEE_RS05265, UEE_RS09905, UEE_RS09910, UEE_RS05260, UEE_RS12140, UEE_RS15115, UEE_RS17660, UEE_RS07440, UEE_RS15100, UEE_RS11765, UEE_RS09855, UEE_RS11660, UEE_RS16325, 1158499.3.1600_17.peg, UEE_RS09390, UEE_RS10745, UEE_RS13410, UEE_RS13415, UEE_RS13420, UEE_RS13440, UEE_RS13435, UEE_RS13425, UEE_RS13430